473819.7 (emmamglass/ProbioticsAndWomensHealth): Pyrimidine metabolism
Organism: Bifidobacterium dentium ATCC 27678
49 reactions and 40 genes.
The model file names no subsystems; reactions are grouped by the subsystem or pathway that their identifiers have in BiGG, VMH, KEGG or MetaCyc, so a group may be only a fragment of its pathway.
Identifiers like bde:BDP_1244 are KEGG genes, often of other species, which seem to stand in for this genome's matching genes.

1. Cytidine-5'-Monophosphate Phosphohydrolase (rxn32982_c), EC 3.1.3.5, 3.1.3.91
   CMP + H2O => Cytidine + Phosphate  (cytosol)
   Genes: bde:BDP_1244 or bih:BIP78_1623 or bdn:BBDE_1648 or ido:I598_0456

2. dCTP:cytidine 5'-phosphotransferase (rxn01705_c), EC 2.7.1.48
   dCTP + Cytidine <=> CMP + H+ + dCDP  (cytosol)
   Genes: ruk:A4V00_06525

3. 2'-Deoxycytidine diphosphate:oxidized-thioredoxin 2'-oxidoreductase (rxn30430_c), EC 1.17.4.1
   CDP + trdrd <=> dCDP + H2O + trdox  (cytosol)
   Genes: naa:Nps_03390

4. dCTP:uridine 5'-phosphotransferase (rxn01674_c), EC 2.7.1.48
   Uridine + dCTP <=> H+ + UMP + dCDP  (cytosol)
   Genes: ruk:A4V00_06525

5. Rxnqt-4150 (rxn31059_c), EC 3.1.3.5
   UMP + H2O => Uridine + Phosphate  (cytosol)
   Genes: bde:BDP_1244 or bih:BIP78_1623 or bdn:BBDE_1648 or ido:I598_0456

6. ITP:uridine 5'-phosphotransferase (rxn00715_c), EC 2.7.1.48
   ITP + Uridine <=> IDP + H+ + UMP  (cytosol)
   Genes: ruk:A4V00_06525

7. ITP:cytidine 5'-phosphotransferase (rxn00707_c), EC 2.7.1.48
   ITP + Cytidine <=> CMP + H+ + IDP  (cytosol)
   Genes: ruk:A4V00_06525

8. dUTP:uridine 5'-phosphotransferase (rxn01679_c), EC 2.7.1.48
   Uridine + dUTP <=> H+ + UMP + dUDP  (cytosol)
   Genes: ruk:A4V00_06525

9. dGTP:uridine 5'-phosphotransferase (rxn01370_c), EC 2.7.1.48
   dGTP + Uridine <=> H+ + UMP + dGDP  (cytosol)
   Genes: ruk:A4V00_06525

10. GTP:uridine 5'-phosphotransferase (rxn38833_c), EC 2.7.1.48
   GTP + Uridine <=> GDP + H+ + UMP  (cytosol)
   Genes: ruk:A4V00_06525

11. UTP:uridine 5'-phosphotransferase (rxn00712_c), EC 2.7.1.48
   UTP + Uridine <=> UDP + H+ + UMP  (cytosol)
   Genes: ruk:A4V00_06525

12. dTTP:uridine 5'-phosphotransferase (rxn01516_c), EC 2.7.1.48
   Uridine + TTP <=> H+ + UMP + dTDP  (cytosol)
   Genes: ruk:A4V00_06525

13. ATP:uridine 5'-phosphotransferase (rxn38831_c), EC 2.7.1.48
   ATP + Uridine <=> ADP + H+ + UMP  (cytosol)
   Genes: ruk:A4V00_06525

14. dATP:uridine 5'-phosphotransferase (rxn01129_c), EC 2.7.1.48
   dATP + Uridine <=> H+ + UMP + dADP  (cytosol)
   Genes: ruk:A4V00_06525

15. Ump Kinase (rxn32095_c), EC 2.7.4.14, 2.7.4.22, 2.7.4.4
   ATP + H+ + UMP <=> ADP + UDP  (cytosol)
   Genes: rho:RHOM_07605 or gez:FE251_07890 or bde:BDP_1199

16. dATP:cytidine 5'-phosphotransferase (rxn01128_c), EC 2.7.1.48
   dATP + Cytidine <=> CMP + H+ + dADP  (cytosol)
   Genes: ruk:A4V00_06525

17. dTTP:cytidine 5'-phosphotransferase (rxn01515_c), EC 2.7.1.48
   TTP + Cytidine <=> dTDP + CMP + H+  (cytosol)
   Genes: ruk:A4V00_06525

18. Thymidylate Kinase (rxn33672_c), EC 2.7.4.12, 2.7.4.13, 2.7.4.9
   ATP + H+ + dTMP <=> ADP + dTDP  (cytosol)
   Genes: bdn:BBDE_0238

19. dGTP:cytidine 5'-phosphotransferase (rxn01510_c), EC 2.7.1.48
   dGTP + Cytidine <=> CMP + H+ + dGDP  (cytosol)
   Genes: ruk:A4V00_06525

20. 2'-Deoxyuridine 5'-diphosphate:oxidized-thioredoxin (rxn30431_c), EC 1.17.4.1
   trdrd + UDP <=> dUDP + trdox + H2O  (cytosol)
   Genes: naa:Nps_03390

21. dUTP:cytidine 5'-phosphotransferase (rxn01706_c), EC 2.7.1.48
   dUTP + Cytidine <=> CMP + H+ + dUDP  (cytosol)
   Genes: ruk:A4V00_06525

22. ATP:dUMP phosphotransferase (rxn30447_c), EC 2.7.4.4, 2.7.4.9
   ATP + H+ + dUMP <=> ADP + dUDP  (cytosol)
   Genes: bdn:BBDE_0238

23. Thioredoxin Reductase (Nadph) (rxn32758_c), EC 1.6.4.5, 1.8.1.9
   NADPH + H+ + trdox <=> NADP + trdrd  (cytosol)
   Genes: abac:LuPra_00391 or tsm:ASU32_13775 or bdn:BBDE_2134

24. dCDP nucleotidohydrolase (rxn01221_c), EC 3.6.1.12, 3.6.1.6
   H2O + dCDP => Phosphate + 2 H+ + dCMP  (cytosol)
   Genes: mfol:DXT68_01060

25. 5'-Nucleotidase (Dcmp) (rxn29952_c), EC 3.1.3.-, 3.1.3.5
   dCMP + H2O => Deoxycytidine + Phosphate  (cytosol)
   Genes: bde:BDP_1244 or bih:BIP78_1623 or bdn:BBDE_1648 or ido:I598_0456

26. Cytidylate Kinase (rxn28376_c), EC 2.7.4.14, 2.7.4.25
   ATP + H+ + dCMP <=> ADP + dCDP  (cytosol)
   Genes: rho:RHOM_07605 or gez:FE251_07890

27. UTP:cytidine 5'-phosphotransferase (rxn00368_c), EC 2.7.1.48
   UTP + Cytidine <=> UDP + CMP + H+  (cytosol)
   Genes: ruk:A4V00_06525

28. ATP:cytidine 5'-phosphotransferase (rxn00365_c), EC 2.7.1.-, 2.7.1.213, 2.7.1.48
   ATP + Cytidine <=> ADP + CMP + H+  (cytosol)
   Genes: ruk:A4V00_06525

29. GTP:cytidine 5'-phosphotransferase (rxn00369_c), EC 2.7.1.-, 2.7.1.48
   GTP + Cytidine <=> GDP + CMP + H+  (cytosol)
   Genes: ruk:A4V00_06525

30. Cytidine ribohydrolase (rxn15306_c), EC 3.2.2.-, 3.2.2.8
   H2O + Cytidine <=> Cytosine + beta-D-Ribofuranose  (cytosol)
   Genes: bde:BDP_1920

31. OPRT (rxn38243_c), EC 2.4.2.10
   Orotidylic acid + PPi + H+ <=> Orotate + PRPP  (cytosol)
   Genes: bla:BLA_0674 or bde:BDP_1096

32. UMP diphosphorylase (rxn29942_c), EC 2.4.2.9
   Uracil + PRPP => PPi + H+ + UMP  (cytosol)
   Genes: bde:BDP_0202

33. (S)-Dihydroorotate:Nad+ Oxidoreductase (rxn01361_c), EC 1.3.1.14, 1.3.3.2
   S-Dihydroorotate + NAD <=> NADH + H+ + Orotate  (cytosol)
   Genes: bde:BDP_1095 or bgx:ESN35_01280 or tsu:Tresu_2513

34. (S)-dihydroorotate:quinone oxidoreductase (rxn31423_c), EC 1.3.5.2
   Chinone + S-Dihydroorotate <=> Quinol + Orotate  (cytosol)
   Genes: bde:BDP_1799

35. P1,P4-Bis(5'-Uridyl)-Tetraphosphate Uridylohydrolase (rxn00714_c), EC 3.6.1.17
   UppppU + H2O => UTP + H+ + UMP  (cytosol)
   Genes: pas:Pars_2202 or pyw:PYWP30_01139

36. CTP aminohydrolase (rxn00407_c), EC 3.5.4.13
   H2O + CTP + H+ <=> NH3 + UTP  (cytosol)
   Genes: bde:BDP_2233

37. CTP synthase (rxn33242_c), EC 6.3.4.2
   H2O + ATP + L-Glutamine + UTP => ADP + Phosphate + L-Glutamate + CTP + 2 H+  (cytosol)
   Genes: bde:BDP_1030

38. Utp:Ammonia Ligase (Adp-Forming) (rxn32058_c), EC 6.3.4.2
   ATP + NH3 + UTP => ADP + Phosphate + CTP + 2 H+  (cytosol)
   Genes: bde:BDP_1030

39. Dctp Deaminase (rxn32567_c), EC 3.5.4.13
   dCTP + H2O + H+ <=> NH3 + dUTP  (cytosol)
   Genes: bde:BDP_2233

40. Dutp Pyrophosphatase (rxn32257_c), EC 3.6.1.19, 3.6.1.23
   dUTP + H2O => PPi + 2 H+ + dUMP  (cytosol)
   Genes: bde:BDP_0331 or bde:BDP_1344 or cst:CLOST_0588 or bde:BDP_1399

41. 5'-Nucleotidase (Dump) (rxn29956_c), EC 3.1.3.5
   dUMP + H2O => Deoxyuridine + Phosphate  (cytosol)
   Genes: bde:BDP_1244 or bih:BIP78_1623 or bdn:BBDE_1648 or ido:I598_0456

42. 5,10-Methylenetetrahydrofolate:dUMP C-methyltransferase (rxn32556_c), EC 2.1.1.45
   5-10-Methylenetetrahydrofolate + dUMP => dTMP + Dihydrofolate  (cytosol)
   Genes: bde:BDP_0527

43. 5'-nucleotidase (dTMP) (rxn29955_c), EC 3.1.3.35, 3.1.3.5
   dTMP + H2O => Thymidine + Phosphate  (cytosol)
   Genes: bde:BDP_1244 or bih:BIP78_1623 or bdn:BBDE_1648 or ido:I598_0456

44. ODCase (rxn38244_c), EC 4.1.1.23
   H+ + Orotidylic acid => CO2 + UMP  (cytosol)
   Genes: bde:BDP_1093 or bde:BDP_0740

45. dCTP nucleotidohydrolase (rxn01222_c), EC 3.6.1.12, 3.6.1.65, 3.6.1.9
   dCTP + H2O => PPi + 2 H+ + dCMP  (cytosol)
   Genes: mfol:DXT68_01060

46. CARBPSYN-RXN (rxn38060_c), EC 6.3.5.5
   H2O + 2 ATP + L-Glutamine + H2CO3 => 2 ADP + Phosphate + L-Glutamate + 2 H+ + Carbamoylphosphate  (cytosol)
   Genes: bde:BDP_0739 or meb:Abm4_0381 or haxi:HAALTHF_04080n or bde:BDP_0738

47. ASPCARBTRANS-RXN (rxn35448_c), EC 2.1.3.2
   Carbamoylphosphate + L-Aspartate => N-Carbamoyl-L-aspartate + Phosphate + H+  (cytosol)
   Genes: bdn:BBDE_1044 or bde:BDP_1091

48. Dihydroorotase (rxn35449_c), EC 3.5.2.3
   H+ + N-Carbamoyl-L-aspartate <=> H2O + S-Dihydroorotate  (cytosol)
   Genes: bde:BDP_1092

49. Cytidylate Kinase (rxn27766_c), EC 2.7.4.14, 2.7.4.25
   ATP + CMP + H+ <=> ADP + CDP  (cytosol)
   Genes: rho:RHOM_07605 or gez:FE251_07890